Alanine, aspartate and glutamate metabolism in Salmo salar
Subsystem of model (jonovik/memote-salarecon-7), a genome-scale metabolic model of Salmo salar. It holds 17 reactions and 57 genes.
The model file names no subsystems; reactions are grouped by the subsystem or pathway that their identifiers have in BiGG, VMH, KEGG or MetaCyc, so a group may be only a fragment of its pathway.

reaction | equation | compartment | EC | gene rule | PMID
alanine-glyoxylate aminotransferase | Glycine + Pyruvate ⇌ Glyoxylate + L-Alanine | cytosol | 2.6.1.44 | agxt2 or agxtb or LOC106598957 or agxtb | -
putative alanine aminotransferase | L-Glutamate + Pyruvate ⇌ 2-Oxoglutarate + L-Alanine | cytosol | 2.6.1.2 | alat2 or LOC106560421 or gpt2 or 106569148 or LOC106569265 or LOC106579549 or LOC106587295 or LOC106590406 or LOC106600424 | -
aspartate transaminase | L-Glutamate + Oxaloacetate ⇌ 2-Oxoglutarate + L-Aspartate | cytosol | 2.6.1.1 | got1 or LOC106564367 or got1l1 or LOC106589763 or LOC106591181 | -
Glutamate dehydrogenase NAD(P)+ | H2O + L-Glutamate + NADP ⇌ 2-Oxoglutarate + NADPH + NH4 + H+ | cytosol | 1.4.1.3 | glud1 or gdh2 | -
asparagine synthetase | ATP + H2O + L-Aspartate + L-Glutamine → AMP + L-Asparagine + L-Glutamate + Pyrophosphate + 2 H+ | cytosol | 6.3.5.4 | LOC100195141 or asns | -
glutamine synthetase | ATP + L-Glutamate + NH4 → ADP + L-Glutamine + Orthophosphate | cytosol | 6.3.1.2 | glna or LOC106560331 or LOC106565542 or LOC106569199 or LOC106584177 | -
argininosuccinate synthase | ATP + L-Aspartate + L-Citrulline → AMP + L-Argininosuccinate + Pyrophosphate + 4 H+ | cytosol | 6.3.4.5 | ass1 | -
argininosuccinate lyase | L-Argininosuccinate + H+ ⇌ Fumarate + L-Arginine | cytosol | 4.3.2.1 | asl | -
carbamoyl-phosphate synthase (ammonia) | 2 ATP + CO2 + H2O + NH4 → 2 ADP + Carbamoyl_phosphate + Orthophosphate + 2 H+ | mitochondria | 6.3.4.16 | cps1 | -
glutaminase | H2O + L-Glutamine → L-Glutamate + NH4 + H+ | mitochondria | 3.5.1.2 | glsl or LOC106566158 or LOC106566711 or gls2a or LOC106574285 or LOC106575215 or LOC106583705 or LOC106586143 | -
aspartate transaminase | L-Glutamate + Oxaloacetate ⇌ 2-Oxoglutarate + L-Aspartate | mitochondria | 2.6.1.1 | LOC106560816 or LOC106562243 or LOC106573756 or LOC106587404 | -
putative alanine aminotransferase | L-Glutamate + Pyruvate ⇌ 2-Oxoglutarate + L-Alanine | mitochondria | 2.6.1.2 | alat2 or LOC106560421 or gpt2 or 106569148 or LOC106569265 or LOC106579549 or LOC106587295 or LOC106590406 or LOC106600424 | -
Glutamate dehydrogenase NAD(P)+ | H2O + L-Glutamate + NAD ⇌ 2-Oxoglutarate + NADH + NH4 + H+ | mitochondria | 1.4.1.3 | LOC106605574 or LOC100136404 or LOC106589416 or LOC106606089 or LOC106606089 | -
aminobutyrate aminotransferase | 2-Oxoglutarate + GABA → L-Glutamate + Succinate_semialdehyde | mitochondria | 2.6.1.19 | LOC106564456 or LOC106602007 or LOC106592407 or LOC106592407 or LOC106602007 | -
glutamate decarboxylase | L-Glutamate + H+ → CO2 + GABA | mitochondria | 4.1.1.15 | gad3 or LOC106569274 or LOC106569508 or LOC106581773 or gad1a or gad2 or LOC106600054 | -
succinate-semialdehyde dehydrogenase | H2O + NAD + Succinate_semialdehyde → NADH + Succinate + 2 H+ | mitochondria | 1.2.1.24 | aldh5a1 | -
2-oxoglutaramate amidase | 2-Oxoglutaramate + H2O → 2-Oxoglutarate + NH4 + H+ | cytosol | 3.5.1.111 | nit2 | -